Carbon metabolism - Photorhabdus laumondii subsp. laumondii DSPV002N
KEGG pathway plum01200
Organism: Photorhabdus laumondii subsp. laumondii DSPV002N (Prokaryotes > Bacteria > Enterobacteria > Photorhabdus)
Projected from a reference pathway through KEGG orthologs, so not all of it need apply to this organism.
Only part of this genome's gene assignments is listed here.
Class: Pathway map

Carbon metabolism is the most basic aspect of life. This map presents an overall view of central carbon metabolism, where the number of carbons is shown for each compound denoted by a circle, excluding a cofactor (CoA, CoM, THF, or THMPT) that is replaced by an asterisk. The map contains carbon utilization pathways of glycolysis (map00010), pentose phosphate pathway (map00030), and citrate cycle (map00020), and six known carbon fixation pathways (map00710 and map00720) as well as some pathways of methane metabolism (map00680). The six carbon fixation pathways are: (1) reductive pentose phosphate cycle (Calvin cycle) in plants and cyanobacteria that perform oxygenic photosynthesis, (2) reductive citrate cycle in photosynthetic green sulfur bacteria and some chemolithoautotrophs, (3) 3-hydroxypropionate bi-cycle in photosynthetic green nonsulfur bacteria, two variants of 4-hydroxybutyrate pathways in Crenarchaeota called (4) hydroxypropionate-hydroxybutyrate cycle and (5) dicarboxylate-hydroxybutyrate cycle, and (6) reductive acetyl-CoA pathway in methanogenic bacteria.

Pentose phosphate pathway (Pentose phosphate cycle) (module M00004, complete in this genome)
1. beta-D-Glucose 6-phosphate => D-Glucono-1,5-lactone 6-phosphate. beta-D-Glucose 6-phosphate + NADP+ <=> D-Glucono-1,5-lactone 6-phosphate + NADPH + H+ (R02736, EC 1.1.1.363, 1.1.1.49). Catalysed by glucose-6-phosphate 1-dehydrogenase: A4R40_10640. Alternatively: beta-D-Glucose 6-phosphate + NAD+ <=> D-Glucono-1,5-lactone 6-phosphate + NADH + H+ (R10907, EC 1.1.1.363). Catalysed by glucose-6-phosphate 1-dehydrogenase: A4R40_10640.
2. D-Glucono-1,5-lactone 6-phosphate => 6-Phospho-D-gluconate. D-Glucono-1,5-lactone 6-phosphate + H2O <=> 6-Phospho-D-gluconate (R02035, EC 3.1.1.31). Catalysed by 6-phosphogluconolactonase: A4R40_07525.
3. 6-Phospho-D-gluconate => D-Ribulose 5-phosphate. 6-Phospho-D-gluconate + NADP+ <=> D-Ribulose 5-phosphate + CO2 + NADPH + H+ (R01528, EC 1.1.1.44). Catalysed by 6-phosphogluconate dehydrogenase: A4R40_07900. Alternatively: 6-Phospho-D-gluconate + NAD+ <=> D-Ribulose 5-phosphate + CO2 + NADH + H+ (R10221, EC 1.1.1.343). Catalysed by 6-phosphogluconate dehydrogenase: A4R40_07900.
4. D-Ribulose 5-phosphate <=> D-Xylulose 5-phosphate (R01529, EC 5.1.3.1). Catalysed by ribulose-phosphate 3-epimerase: A4R40_00425.
5. From the product of step 3: D-Ribulose 5-phosphate <=> D-Ribose 5-phosphate. D-Ribose 5-phosphate <=> D-Ribulose 5-phosphate (R01056, EC 5.3.1.6). Catalysed by ribose 5-phosphate isomerase A: A4R40_17930.
6. D-Ribose 5-phosphate + D-Xylulose 5-phosphate <=> Sedoheptulose 7-phosphate + D-Glyceraldehyde 3-phosphate. Sedoheptulose 7-phosphate + D-Glyceraldehyde 3-phosphate <=> D-Ribose 5-phosphate + D-Xylulose 5-phosphate (R01641, EC 2.2.1.1). Catalysed by transketolase: A4R40_04730.
7. Sedoheptulose 7-phosphate + D-Glyceraldehyde 3-phosphate <=> D-Erythrose 4-phosphate + D-Fructose 6-phosphate (R08575, EC 2.2.1.2). Catalysed by transaldolase: A4R40_02815.
8. D-Erythrose 4-phosphate + D-Xylulose 5-phosphate <=> D-Fructose 6-phosphate + D-Glyceraldehyde 3-phosphate. D-Fructose 6-phosphate + D-Glyceraldehyde 3-phosphate <=> D-Erythrose 4-phosphate + D-Xylulose 5-phosphate (R01067, EC 2.2.1.1). Catalysed by transketolase: A4R40_04730.
9. D-Fructose 6-phosphate <=> alpha-D-Glucose 6-phosphate. alpha-D-Glucose 6-phosphate <=> D-Fructose 6-phosphate (R13199, EC 5.3.1.9). Catalysed by glucose-6-phosphate isomerase: pgi (A4R40_21695).
10. alpha-D-Glucose 6-phosphate <=> beta-D-Glucose 6-phosphate (R02739, EC 5.3.1.9). Catalysed by glucose-6-phosphate isomerase: pgi.

Glycolysis (Embden-Meyerhof pathway), glucose => pyruvate (module M00001, complete in this genome)
1. alpha-D-Glucose => alpha-D-Glucose 6-phosphate. ATP + alpha-D-Glucose <=> ADP + alpha-D-Glucose 6-phosphate (R01786, EC 2.7.1.2). Catalysed by glucokinase: glk (A4R40_07060).
2. alpha-D-Glucose 6-phosphate <=> D-Fructose 6-phosphate. Reaction R13199 (pgi), as in step 9 of module M00004.
3. D-Fructose 6-phosphate => D-Fructose 1,6-bisphosphate. ATP + D-Fructose 6-phosphate <=> ADP + D-Fructose 1,6-bisphosphate (R00756, EC 2.7.1.11). Catalysed by 6-phosphofructokinase 1: A4R40_23760.
4. D-Fructose 1,6-bisphosphate <=> Glycerone phosphate + D-Glyceraldehyde 3-phosphate (R01068, EC 4.1.2.13). Catalysed by fructose-bisphosphate aldolase, class II: A4R40_04780; fructose-bisphosphate aldolase, class I: A4R40_13865.
5. Glycerone phosphate <=> D-Glyceraldehyde 3-phosphate. D-Glyceraldehyde 3-phosphate <=> Glycerone phosphate (R01015, EC 5.3.1.1). Catalysed by triosephosphate isomerase (TIM): A4R40_23750.
6. D-Glyceraldehyde 3-phosphate <=> 3-Phospho-D-glyceroyl phosphate. D-Glyceraldehyde 3-phosphate + Orthophosphate + NAD+ <=> 3-Phospho-D-glyceroyl phosphate + NADH + H+ (R01061, EC 1.2.1.12). Catalysed by glyceraldehyde 3-phosphate dehydrogenase (phosphorylating): A4R40_12715.
7. 3-Phospho-D-glyceroyl phosphate <=> 3-Phospho-D-glycerate. ATP + 3-Phospho-D-glycerate <=> ADP + 3-Phospho-D-glyceroyl phosphate (R01512, EC 2.7.2.3). Catalysed by phosphoglycerate kinase: A4R40_04775.
8. 3-Phospho-D-glycerate <=> 2-Phospho-D-glycerate. 2-Phospho-D-glycerate <=> 3-Phospho-D-glycerate (R01518, EC 5.4.2.11). Catalysed by 2,3-bisphosphoglycerate-dependent phosphoglycerate mutase: gpmA (A4R40_07480); 2,3-bisphosphoglycerate-dependent phosphoglycerate mutase: A4R40_02770.
9. 2-Phospho-D-glycerate <=> Phosphoenolpyruvate. 2-Phospho-D-glycerate <=> Phosphoenolpyruvate + H2O (R00658, EC 4.2.1.11). Catalysed by enolase 1/2/3: eno (A4R40_04560).
10. Phosphoenolpyruvate => Pyruvate. ATP + Pyruvate <=> ADP + Phosphoenolpyruvate (R00200, EC 2.7.1.40). Catalysed by pyruvate kinase: A4R40_10620, A4R40_12995.

Citrate cycle (TCA cycle, Krebs cycle) (module M00009, complete in this genome)
1. Acetyl-CoA + Oxaloacetate <=> Citrate. Citrate + CoA <=> Acetyl-CoA + H2O + Oxaloacetate (R00351, EC 2.3.3.1, 2.3.3.5). Catalysed by citrate synthase: gltA (A4R40_07170), A4R40_15670; 2-methylcitrate synthase: A4R40_17605.
2. Citrate => Isocitrate. Citrate <=> cis-Aconitate + H2O (R01325, EC 4.2.1.3). Catalysed by aconitate hydratase: A4R40_12115; aconitate hydratase 2 / 2-methylisocitrate dehydratase: A4R40_17985. Then: Isocitrate <=> cis-Aconitate + H2O (R01900, EC 4.2.1.3). Catalysed by aconitate hydratase: A4R40_12115; aconitate hydratase 2 / 2-methylisocitrate dehydratase: A4R40_17985. Alternatively: Citrate <=> Isocitrate (R01324, EC 4.2.1.3). Catalysed by aconitate hydratase: A4R40_12115; aconitate hydratase 2 / 2-methylisocitrate dehydratase: A4R40_17985.
3. Isocitrate => 2-Oxoglutarate. Isocitrate + NADP+ <=> Oxalosuccinate + NADPH + H+ (R01899, EC 1.1.1.42). Catalysed by isocitrate dehydrogenase: A4R40_13965. Then: Oxalosuccinate <=> 2-Oxoglutarate + CO2 (R00268, EC 1.1.1.42). Catalysed by isocitrate dehydrogenase: A4R40_13965. Alternatively: Isocitrate + NADP+ <=> 2-Oxoglutarate + CO2 + NADPH + H+ (R00267, EC 1.1.1.42). Catalysed by isocitrate dehydrogenase: A4R40_13965.
4. 2-Oxoglutarate + Enzyme N6-(lipoyl)lysine => [Dihydrolipoyllysine-residue succinyltransferase] S-succinyldihydrolipoyllysine. 2-Oxoglutarate + Thiamin diphosphate <=> 3-Carboxy-1-hydroxypropyl-ThPP + CO2 (R00621, EC 1.2.4.2). Catalysed by 2-oxoglutarate dehydrogenase E1 component: A4R40_07195. Then: 3-Carboxy-1-hydroxypropyl-ThPP + Enzyme N6-(lipoyl)lysine <=> [Dihydrolipoyllysine-residue succinyltransferase] S-succinyldihydrolipoyllysine + Thiamin diphosphate (R03316, EC 1.2.4.2). Catalysed by 2-oxoglutarate dehydrogenase E1 component: A4R40_07195. Alternatively: 2-Oxoglutarate + Enzyme N6-(lipoyl)lysine <=> [Dihydrolipoyllysine-residue succinyltransferase] S-succinyldihydrolipoyllysine + CO2 (R01700, EC 1.2.4.2). Catalysed by 2-oxoglutarate dehydrogenase E1 component: A4R40_07195.
5. [Dihydrolipoyllysine-residue succinyltransferase] S-succinyldihydrolipoyllysine => Succinyl-CoA + Enzyme N6-(dihydrolipoyl)lysine. Succinyl-CoA + Enzyme N6-(dihydrolipoyl)lysine <=> CoA + [Dihydrolipoyllysine-residue succinyltransferase] S-succinyldihydrolipoyllysine (R02570, EC 2.3.1.61). Catalysed by 2-oxoglutarate dehydrogenase E2 component (dihydrolipoamide succinyltransferase): A4R40_07200.
6. Enzyme N6-(dihydrolipoyl)lysine => Enzyme N6-(lipoyl)lysine. Enzyme N6-(dihydrolipoyl)lysine + NAD+ <=> Enzyme N6-(lipoyl)lysine + NADH + H+ (R07618, EC 1.8.1.4). Catalysed by dihydrolipoyl dehydrogenase: A4R40_17990.
7. Succinyl-CoA <=> Succinate. ATP + Succinate + CoA <=> ADP + Orthophosphate + Succinyl-CoA (R00405, EC 6.2.1.5). Catalysed by succinyl-CoA synthetase alpha subunit: A4R40_07210; succinyl-CoA synthetase beta subunit: sucC (A4R40_07205).
8. Succinate <=> Fumarate. Quinone + Succinate <=> Hydroquinone + Fumarate (R02164, EC 1.3.5.1). Catalysed by succinate dehydrogenase flavoprotein subunit: sdhA (A4R40_07185); succinate dehydrogenase iron-sulfur subunit: sdhB (A4R40_07190); succinate dehydrogenase cytochrome b subunit: A4R40_07175; succinate dehydrogenase membrane anchor subunit: sdhD (A4R40_07180); succinate dehydrogenase flavoprotein subunit: A4R40_20460; succinate dehydrogenase iron-sulfur subunit: A4R40_20465; succinate dehydrogenase subunit C: A4R40_20470; succinate dehydrogenase subunit D: A4R40_20475.
9. Fumarate <=> (S)-Malate. (S)-Malate <=> Fumarate + H2O (R01082, EC 4.2.1.2). Catalysed by fumarate hydratase, class II: fumC (A4R40_11770).
10. (S)-Malate <=> Oxaloacetate. (S)-Malate + NAD+ <=> Oxaloacetate + NADH + H+ (R00342, EC 1.1.1.37). Catalysed by malate dehydrogenase: A4R40_22520.

Methylcitrate cycle (module M00982, complete in this genome)
1. Oxaloacetate + Propanoyl-CoA <=> 2-Methylcitrate. 2-Methylcitrate + CoA <=> Propanoyl-CoA + Oxaloacetate + H2O (R00931, EC 2.3.3.5). Catalysed by 2-methylcitrate synthase: A4R40_17605.
2. 2-Methylcitrate => 2-Methyl-trans-aconitate. Reaction R11263.
3. 2-Methyl-trans-aconitate => (Z)-But-2-ene-1,2,3-tricarboxylate. Reaction R11264.
Alternative to steps 2-3: 2-Methylcitrate => (Z)-But-2-ene-1,2,3-tricarboxylate. 2-Methylcitrate <=> (Z)-But-2-ene-1,2,3-tricarboxylate + H2O (R04424, EC 4.2.1.79). Catalysed by 2-methylcitrate dehydratase: prpD (A4R40_17600).
4. (Z)-But-2-ene-1,2,3-tricarboxylate <=> (2S,3R)-3-Hydroxybutane-1,2,3-tricarboxylate. (2S,3R)-3-Hydroxybutane-1,2,3-tricarboxylate <=> (Z)-But-2-ene-1,2,3-tricarboxylate + H2O (R04425, EC 4.2.1.99). Catalysed by aconitate hydratase 2 / 2-methylisocitrate dehydratase: A4R40_17985; aconitate hydratase A / 2-methylisocitrate dehydratase: A4R40_12115.
5. (2S,3R)-3-Hydroxybutane-1,2,3-tricarboxylate <=> Succinate. (2S,3R)-3-Hydroxybutane-1,2,3-tricarboxylate <=> Pyruvate + Succinate (R00409, EC 4.1.3.30). Catalysed by isocitrate/methylisocitrate lyase: A4R40_21775; methylisocitrate lyase: prpB (A4R40_17610).
6. Succinate <=> Fumarate. Reaction R02164 (sdhA, sdhB, A4R40_07175, sdhD, A4R40_20460, A4R40_20465, A4R40_20470, A4R40_20475), as in step 8 of module M00009.
7. Fumarate <=> (S)-Malate. Reaction R01082 (fumC), as in step 9 of module M00009.
8. (S)-Malate <=> Oxaloacetate. Reaction R00342 (A4R40_22520), as in step 10 of module M00009.

Glyoxylate cycle (module M00012, complete in this genome)
1. Acetyl-CoA + Oxaloacetate <=> Citrate. Reaction R00351 (gltA, A4R40_15670, A4R40_17605), as in step 1 of module M00009.
2. Citrate => cis-Aconitate. Reaction R01325 (A4R40_12115, A4R40_17985), as in step 2 of module M00009.
3. cis-Aconitate => Isocitrate. Reaction R01900 (A4R40_12115, A4R40_17985), as in step 2 of module M00009.
4. Isocitrate => Glyoxylate. Isocitrate <=> Succinate + Glyoxylate (R00479, EC 4.1.3.1). Catalysed by isocitrate/methylisocitrate lyase: A4R40_21775.
5. Acetyl-CoA + Glyoxylate <=> (S)-Malate. (S)-Malate + CoA <=> Acetyl-CoA + H2O + Glyoxylate (R00472, EC 2.3.3.9). Catalysed by malate synthase: A4R40_21780.
6. (S)-Malate <=> Oxaloacetate. Reaction R00342 (A4R40_22520), as in step 10 of module M00009.

Glycine cleavage system (module M00621, complete in this genome)
1. Glycine + Lipoylprotein <=> [Protein]-S8-aminomethyldihydrolipoyllysine + CO2 (R03425, EC 1.4.4.2). Catalysed by glycine cleavage system P protein (glycine dehydrogenase): A4R40_17875.
2. [Protein]-S8-aminomethyldihydrolipoyllysine + Tetrahydrofolate <=> Dihydrolipoylprotein + 5,10-Methylenetetrahydrofolate + Ammonia (R04125, EC 2.1.2.10). Catalysed by glycine cleavage system T protein (aminomethyltransferase): gcvT (A4R40_17885).
3. Dihydrolipoylprotein => Lipoylprotein. Dihydrolipoylprotein + NAD+ <=> Lipoylprotein + NADH + H+ (R03815, EC 1.8.1.4). Catalysed by dihydrolipoyl dehydrogenase: A4R40_17990.
4. From the substrate of step 2: Glycine + Tetrahydrofolate => Ammonia + 5,10-Methylenetetrahydrofolate. Glycine + Tetrahydrofolate + NAD+ <=> 5,10-Methylenetetrahydrofolate + Ammonia + CO2 + NADH + H+ (R01221, EC 1.4.1.27). Catalysed by glycine cleavage system P protein (glycine dehydrogenase): A4R40_17875; dihydrolipoyl dehydrogenase: A4R40_17990; glycine cleavage system T protein (aminomethyltransferase): gcvT; glycine cleavage system H protein: A4R40_17880.

Serine biosynthesis, glycerate-3P => serine (module M00020, complete in this genome)
1. 3-Phospho-D-glycerate => 3-Phosphonooxypyruvate. 3-Phospho-D-glycerate + NAD+ <=> 3-Phosphonooxypyruvate + NADH + H+ (R01513, EC 1.1.1.95). Catalysed by D-3-phosphoglycerate dehydrogenase / 2-oxoglutarate reductase: A4R40_17925.
2. 3-Phosphonooxypyruvate => O-Phospho-L-serine. O-Phospho-L-serine + 2-Oxoglutarate <=> 3-Phosphonooxypyruvate + L-Glutamate (R04173, EC 2.6.1.52). Catalysed by phosphoserine aminotransferase: A4R40_08195.
3. O-Phospho-L-serine => L-Serine. O-Phospho-L-serine + H2O <=> L-Serine + Orthophosphate (R00582, EC 3.1.3.3). Catalysed by phosphoserine phosphatase: serB (A4R40_02730).

Cysteine biosynthesis, serine => cysteine (module M00021, complete in this genome)
1. L-Serine => O-Acetyl-L-serine. L-Serine + Acetyl-CoA <=> O-Acetyl-L-serine + CoA (R00586, EC 2.3.1.30). Catalysed by serine O-acetyltransferase: cysE (A4R40_24045).
2. O-Acetyl-L-serine + Hydrogen sulfide => L-Cysteine. O-Acetyl-L-serine + Hydrogen sulfide <=> L-Cysteine + Acetate (R00897, EC 2.5.1.47). Catalysed by cysteine synthase: A4R40_06970, A4R40_19205.

Phosphate acetyltransferase-acetate kinase pathway, acetyl-CoA => acetate (module M00579, complete in this genome)
1. Acetyl-CoA <=> Acetyl phosphate. Acetyl-CoA + Orthophosphate <=> CoA + Acetyl phosphate (R00230, EC 2.3.1.8). Catalysed by phosphate acetyltransferase: A4R40_15475.
2. Acetyl phosphate <=> Acetate. ATP + Acetate <=> ADP + Acetyl phosphate (R00315, EC 2.7.2.1). Catalysed by acetate kinase: A4R40_15470.

Reductive pentose phosphate cycle (Calvin cycle) (module M00165, partly present)
1. CO2 + D-Ribulose 1,5-bisphosphate => 3-Phospho-D-glycerate. Reaction R00024.
2. 3-Phospho-D-glycerate <=> 3-Phospho-D-glyceroyl phosphate. Reaction R01512 (A4R40_04775), as in step 7 of module M00001.
3. 3-Phospho-D-glyceroyl phosphate <=> D-Glyceraldehyde 3-phosphate. Reaction R01061 (A4R40_12715), as in step 6 of module M00001.
4. D-Glyceraldehyde 3-phosphate <=> Glycerone phosphate. Reaction R01015 (A4R40_23750), as in step 5 of module M00001.
5. D-Glyceraldehyde 3-phosphate + Glycerone phosphate <=> D-Fructose 1,6-bisphosphate. Reaction R01068 (A4R40_04780, A4R40_13865), as in step 4 of module M00001.
6. D-Fructose 1,6-bisphosphate => D-Fructose 6-phosphate. D-Fructose 1,6-bisphosphate + H2O <=> D-Fructose 6-phosphate + Orthophosphate (R00762, EC 3.1.3.11). Catalysed by fructose-1,6-bisphosphatase I: A4R40_22535.
7. D-Fructose 6-phosphate + D-Glyceraldehyde 3-phosphate <=> D-Erythrose 4-phosphate + D-Xylulose 5-phosphate. Reaction R01067 (A4R40_04730), as in step 8 of module M00004.
8. D-Erythrose 4-phosphate + Glycerone phosphate => Sedoheptulose 1,7-bisphosphate. Sedoheptulose 1,7-bisphosphate <=> Glycerone phosphate + D-Erythrose 4-phosphate (R01829, EC 4.1.2.13). Catalysed by fructose-bisphosphate aldolase, class II: A4R40_04780; fructose-bisphosphate aldolase, class I: A4R40_13865.
9. From the product of step 7: D-Erythrose 4-phosphate + D-Fructose 6-phosphate <=> Sedoheptulose 7-phosphate + D-Glyceraldehyde 3-phosphate. Reaction R08575 (A4R40_02815), as in step 7 of module M00004.
10. From the product of step 8: Sedoheptulose 1,7-bisphosphate => Sedoheptulose 7-phosphate. Reaction R01845.
11. Sedoheptulose 7-phosphate + D-Glyceraldehyde 3-phosphate <=> D-Ribose 5-phosphate + D-Xylulose 5-phosphate. Reaction R01641 (A4R40_04730), as in step 6 of module M00004.
12. D-Ribose 5-phosphate <=> D-Ribulose 5-phosphate. Reaction R01056 (A4R40_17930), as in step 5 of module M00004.
13. From the product of step 11: D-Xylulose 5-phosphate <=> D-Ribulose 5-phosphate. Reaction R01529 (A4R40_00425), as in step 4 of module M00004.
14. D-Ribulose 5-phosphate => D-Ribulose 1,5-bisphosphate. ATP + D-Ribulose 5-phosphate <=> ADP + D-Ribulose 1,5-bisphosphate (R01523, EC 2.7.1.19). Catalysed by phosphoribulokinase: A4R40_01940.

Semi-phosphorylative Entner-Doudoroff pathway, gluconate => glycerate-3P (module M00308, partly present)
1. D-Gluconic acid => 2-Dehydro-3-deoxy-D-gluconate. Reaction R01538.
2. 2-Dehydro-3-deoxy-D-gluconate => 2-Dehydro-3-deoxy-6-phospho-D-gluconate. ATP + 2-Dehydro-3-deoxy-D-gluconate <=> ADP + 2-Dehydro-3-deoxy-6-phospho-D-gluconate (R01541, EC 2.7.1.45). Catalysed by 2-dehydro-3-deoxygluconokinase: A4R40_00860.
3. 2-Dehydro-3-deoxy-6-phospho-D-gluconate <=> D-Glyceraldehyde 3-phosphate + Pyruvate (R05605, EC 4.1.2.14). Catalysed by 2-dehydro-3-deoxyphosphogluconate aldolase / (4S)-4-hydroxy-2-oxoglutarate aldolase: A4R40_00865.
4. D-Glyceraldehyde 3-phosphate <=> 3-Phospho-D-glyceroyl phosphate. Reaction R01061 (A4R40_12715), as in step 6 of module M00001.
5. 3-Phospho-D-glyceroyl phosphate <=> 3-Phospho-D-glycerate. Reaction R01512 (A4R40_04775), as in step 7 of module M00001.

C4-dicarboxylic acid cycle, phosphoenolpyruvate carboxykinase type (module M00170, partly present)
1. Phosphoenolpyruvate => Oxaloacetate. Orthophosphate + Oxaloacetate <=> H2O + Phosphoenolpyruvate + CO2 (R00345, EC 4.1.1.31). Catalysed by phosphoenolpyruvate carboxylase: A4R40_23625.
2. Oxaloacetate <=> L-Aspartate. Reaction R00355.
3. L-Aspartate <=> Oxaloacetate. Reaction R00355.
4. Oxaloacetate => Phosphoenolpyruvate. ATP + Oxaloacetate <=> ADP + Phosphoenolpyruvate + CO2 (R00341, EC 4.1.1.49). Catalysed by phosphoenolpyruvate carboxykinase (ATP): A4R40_00495.

Further reactions
Acetyl-CoA => Malonyl-CoA. ATP + Acetyl-CoA + HCO3- <=> ADP + Orthophosphate + Malonyl-CoA (R00742, EC 6.4.1.2). Catalysed by acetyl-CoA carboxylase, biotin carboxylase subunit: A4R40_20225; acetyl-CoA carboxylase carboxyl transferase subunit alpha: A4R40_03410; acetyl-CoA carboxylase carboxyl transferase subunit beta: A4R40_15835; acetyl-CoA carboxylase biotin carboxyl carrier protein: A4R40_20220; acetyl-CoA/propionyl-CoA/long-chain acyl-CoA carboxylase, biotin carboxylase, biotin carboxyl carrier protein: A4R40_21345.
3-Hydroxypropionyl-CoA => Propenoyl-CoA. 3-Hydroxypropionyl-CoA <=> Propenoyl-CoA + H2O (R03045, EC 4.2.1.17). Catalysed by 3-hydroxyacyl-CoA dehydrogenase / enoyl-CoA hydratase / 3-hydroxybutyryl-CoA epimerase: fadJ (A4R40_15980); 3-hydroxyacyl-CoA dehydrogenase / enoyl-CoA hydratase / 3-hydroxybutyryl-CoA epimerase / enoyl-CoA isomerase: fadB (A4R40_21835).
Propanoyl-CoA => (S)-Methylmalonyl-CoA. ATP + Propanoyl-CoA + HCO3- <=> ADP + Orthophosphate + (S)-Methylmalonyl-CoA (R01859, EC 6.4.1.3). Catalysed by acetyl-CoA/propionyl-CoA/long-chain acyl-CoA carboxylase, biotin carboxylase, biotin carboxyl carrier protein: A4R40_21345.
Crotonoyl-CoA <=> (S)-3-Hydroxybutanoyl-CoA. (S)-3-Hydroxybutanoyl-CoA <=> Crotonoyl-CoA + H2O (R03026, EC 4.2.1.17). Catalysed by 3-hydroxyacyl-CoA dehydrogenase / enoyl-CoA hydratase / 3-hydroxybutyryl-CoA epimerase: fadJ; 3-hydroxyacyl-CoA dehydrogenase / enoyl-CoA hydratase / 3-hydroxybutyryl-CoA epimerase / enoyl-CoA isomerase: fadB.
(S)-3-Hydroxybutanoyl-CoA <=> Acetoacetyl-CoA. (S)-3-Hydroxybutanoyl-CoA + NAD+ <=> Acetoacetyl-CoA + NADH + H+ (R01975, EC 1.1.1.35). Catalysed by 3-hydroxyacyl-CoA dehydrogenase / enoyl-CoA hydratase / 3-hydroxybutyryl-CoA epimerase: fadJ; 3-hydroxyacyl-CoA dehydrogenase / enoyl-CoA hydratase / 3-hydroxybutyryl-CoA epimerase / enoyl-CoA isomerase: fadB.
Pyruvate => Phosphoenolpyruvate. ATP + Pyruvate + H2O <=> AMP + Phosphoenolpyruvate + Orthophosphate (R00199, EC 2.7.9.2). Catalysed by pyruvate, water dikinase: A4R40_13085.
Hydrogen peroxide => Oxygen. 2 Hydrogen peroxide <=> Oxygen + 2 H2O (R00009, EC 1.11.1.6). Catalysed by catalase: A4R40_15335.
Glycine => L-Serine. 5,10-Methylenetetrahydrofolate + Glycine + H2O <=> Tetrahydrofolate + L-Serine (R00945, EC 2.1.2.1). Catalysed by glycine hydroxymethyltransferase: A4R40_16440.
(S)-Malate <=> Pyruvate. (S)-Malate + NAD+ <=> Pyruvate + CO2 + NADH + H+ (R00214, EC 1.1.1.38). Catalysed by malate dehydrogenase (oxaloacetate-decarboxylating): A4R40_07840.
Acetate => Acetyl-CoA. ATP + Acetate + CoA <=> AMP + Diphosphate + Acetyl-CoA (R00235, EC 6.2.1.1). Catalysed by acetyl-CoA synthetase: A4R40_00365.
10-Formyltetrahydrofolate => 5,10-Methenyltetrahydrofolate. 5,10-Methenyltetrahydrofolate + H2O <=> 10-Formyltetrahydrofolate + H+ (R01655, EC 3.5.4.9). Catalysed by methylenetetrahydrofolate dehydrogenase (NADP+) / methenyltetrahydrofolate cyclohydrolase: A4R40_21400.
5,10-Methenyltetrahydrofolate => 5,10-Methylenetetrahydrofolate. 5,10-Methylenetetrahydrofolate + NADP+ <=> 5,10-Methenyltetrahydrofolate + NADPH (R01220, EC 1.5.1.5). Catalysed by methylenetetrahydrofolate dehydrogenase (NADP+) / methenyltetrahydrofolate cyclohydrolase: A4R40_21400.
5,10-Methylenetetrahydrofolate => 5-Methyltetrahydrofolate. 5-Methyltetrahydrofolate + NAD+ <=> 5,10-Methylenetetrahydrofolate + NADH + H+ (R07168, EC 1.5.1.54). Catalysed by methylenetetrahydrofolate reductase (NADH): metF (A4R40_23660).
Propanoyl-CoA => Propenoyl-CoA. Propanoyl-CoA + Oxygen <=> Propenoyl-CoA + Hydrogen peroxide (R12356, EC 1.3.3.6). Catalysed by acyl-CoA oxidase: A4R40_11660.
3-Oxopropanoate => Acetyl-CoA. 3-Oxopropanoate + CoA + NAD+ <=> Acetyl-CoA + CO2 + NADH + H+ (R00705, EC 1.2.1.18, 1.2.1.27). Catalysed by malonate-semialdehyde dehydrogenase (acetylating) / methylmalonate-semialdehyde dehydrogenase: A4R40_09060.
3-Oxopropanoate => Acetyl-CoA. 3-Oxopropanoate + CoA + NADP+ <=> Acetyl-CoA + CO2 + NADPH + H+ (R00706, EC 1.2.1.18). Catalysed by malonate-semialdehyde dehydrogenase (acetylating) / methylmalonate-semialdehyde dehydrogenase: A4R40_09060.
(S)-Malate <=> Pyruvate + CO2. (S)-Malate + NADP+ <=> Pyruvate + CO2 + NADPH + H+ (R00216, EC 1.1.1.40). Catalysed by malate dehydrogenase (oxaloacetate-decarboxylating)(NADP+): A4R40_13540.
D-Ribose 5-phosphate <=> 5-Phospho-alpha-D-ribose 1-diphosphate. ATP + D-Ribose 5-phosphate <=> AMP + 5-Phospho-alpha-D-ribose 1-diphosphate (R01049, EC 2.7.6.1). Catalysed by ribose-phosphate pyrophosphokinase: A4R40_10355.
Pyruvate => Acetyl-CoA. Pyruvate + CoA + NAD+ <=> Acetyl-CoA + CO2 + NADH + H+ (R00209, EC 1.2.1.104). Catalysed by pyruvate dehydrogenase E1 component: aceE (A4R40_18000); dihydrolipoyl dehydrogenase: A4R40_17990; pyruvate dehydrogenase E2 component (dihydrolipoyllysine-residue acetyltransferase): aceF (A4R40_17995).
Butanoyl-CoA => Crotonoyl-CoA. Butanoyl-CoA + FAD <=> FADH2 + Crotonoyl-CoA (R01175, EC 1.3.3.6). Catalysed by acyl-CoA oxidase: A4R40_11660.
2-Oxoglutarate => Succinyl-CoA. 2-Oxoglutarate + CoA + NAD+ <=> Succinyl-CoA + CO2 + NADH + H+ (R08549, EC 1.2.1.105). Catalysed by 2-oxoglutarate dehydrogenase E1 component: A4R40_07195; dihydrolipoyl dehydrogenase: A4R40_17990; 2-oxoglutarate dehydrogenase E2 component (dihydrolipoamide succinyltransferase): A4R40_07200.
alpha-D-Glucose 6-phosphate <=> beta-D-Fructose 6-phosphate (R02740, EC 5.3.1.9). Catalysed by glucose-6-phosphate isomerase: pgi.
L-Serine => Ammonia + Pyruvate. L-Serine <=> Pyruvate + Ammonia (R00220, EC 4.3.1.17, 4.3.1.19). Catalysed by L-serine dehydratase: A4R40_13430; threonine dehydratase: A4R40_23220.
Formate => CO2. Formate + NAD+ <=> H+ + CO2 + NADH (R00519, EC 1.17.1.9). Catalysed by formate dehydrogenase major subunit: A4R40_24270, A4R40_24275; formate dehydrogenase iron-sulfur subunit: A4R40_24280; formate dehydrogenase subunit gamma: A4R40_24285.
D-Gluconic acid => 6-Phospho-D-gluconate. ATP + D-Gluconic acid <=> ADP + 6-Phospho-D-gluconate (R01737, EC 2.7.1.12). Catalysed by gluconokinase: gntK (A4R40_02465).
Formaldehyde => Formate. S-Formylglutathione + H2O <=> Formate + Glutathione (R00527, EC 3.1.2.12). Catalysed by S-formylglutathione hydrolase: A4R40_21475.
Formaldehyde => Formate. S-(Hydroxymethyl)glutathione + NAD+ <=> S-Formylglutathione + NADH + H+ (R06983, EC 1.1.1.284). Catalysed by S-(hydroxymethyl)glutathione dehydrogenase / alcohol dehydrogenase: A4R40_21470.
Formamide => Formate + Ammonia. Formamide + H2O <=> Formate + Ammonia (R00524, EC 3.5.1.49). Catalysed by formamidase: amiF (A4R40_16050).

Modules complete in this genome
Serine biosynthesis, glycerate-3P => serine (M00020)
Cysteine biosynthesis, serine => cysteine (M00021)
Citrate cycle, first carbon oxidation, oxaloacetate => 2-oxoglutarate (M00010)
Citrate cycle, second carbon oxidation, 2-oxoglutarate => oxaloacetate (M00011)
Glyoxylate cycle (M00012)
Glycolysis, core module involving three-carbon compounds (M00002)
Pentose phosphate pathway (Pentose phosphate cycle) (M00004)
PRPP biosynthesis, ribose-5P => PRPP (M00005)
Pentose phosphate pathway, oxidative phase, glucose-6P => ribulose-5P (M00006)
Glycolysis (Embden-Meyerhof pathway), glucose => pyruvate (M00001)
Pentose phosphate pathway, non-oxidative phase, fructose-6P => ribose-5P (M00007)
Citrate cycle (TCA cycle, Krebs cycle) (M00009)
Glycine cleavage system (M00621)
Phosphate acetyltransferase-acetate kinase pathway, acetyl-CoA => acetate (M00579)
CAM (Crassulacean acid metabolism), dark (M00168)
Pyruvate oxidation, pyruvate => acetyl-CoA (M00307)
Methylcitrate cycle (M00982)
